Vitamin A metabolism in Mus musculus
Subsystem of rFASTCORMICS_Mouse_brain (BaloniLab/iMiceBrain), a genome-scale metabolic model of Mus musculus. It holds 13 reactions and 27 genes.

1. Retinol dehydrogenase (all-trans), EC 1.1.1.1, 1.1.1.105
   NAD+ + Retinol <-> H+ + NADH + Retinal  (cytoplasm)
   Genes: Rdh5 or Rdh7 or Rdh19 or Rdh9 or Rdh16 or Rdh16f2 or Rdh1
   Rhea 21284, 21285; KEGG R02124; MetaNetX MNXR103439

2. HMR 6672
   13-Cis-Retinal <-> Retinal  (cytoplasm)

3. Retinol dehydrogenase (all-trans,NADPH), EC 1.1.1.-, 1.1.1.300
   NADP+ + Retinol -> H+ + NADPH + Retinal  (cytoplasm)
   Genes: Rdh10 or Rdh13 or Rdh12 or Rdh11 or Sdr16c5 or Rdh14 or Rdh8
   Rhea 25033, 25034; KEGG R08379; MetaNetX MNXR103440

4. Retinol dehydrogenase (9-cis,NADH), EC 1.1.1.315
   NAD+ + 9-Cis-Retinol <-> H+ + NADH + All-Trans-Retinal  (cytoplasm)
   Genes: Rdh5
   MetaNetX MNXR103441

5. Retinol dehydrogenase (9-cis,NADPH), EC 1.1.1.-
   NADP+ + 9-Cis-Retinol -> H+ + NADPH + All-Trans-Retinal  (cytoplasm)
   Genes: Sdr16c5 or Rdh13 or Rdh12 or Rdh11 or Rdh14 or Rdh8
   MetaNetX MNXR103442

6. Retinol dehydrogenase (11-cis,NADH), EC 1.1.1.315
   NAD+ + 11-Cis-Retinol <-> H+ + NADH + 11-Cis-Retinal  (cytoplasm)
   Genes: Rdh5
   MetaNetX MNXR96889

7. Retinol dehydrogenase (11-cis,NADPH), EC 1.1.1.-
   NADP+ + 11-Cis-Retinol -> H+ + NADPH + 11-Cis-Retinal  (cytoplasm)
   Genes: Rdh13 or Rdh12 or Rdh11 or Rdh14 or Sdr16c5
   MetaNetX MNXR96890

8. Retinol isomerase (13-cis)
   Retinol <-> 13-Cis-Retinol  (cytoplasm)
   MetaNetX MNXR104004

9. Retinol dehydrogenase (13-cis,NADH)
   NAD+ + 13-Cis-Retinol <-> H+ + NADH + 13-Cis-Retinal  (cytoplasm)
   Genes: Rdh5
   MetaNetX MNXR103443

10. NADP-Retinol Dehydrogenase
   NADP+ + Retinol -> H+ + NADPH + Retinal  (endoplasmic_reticulum)
   Genes: Rdh11 or Dhrs9 or Rdh8 or Rdh10 or Rdh12 or Dhrs3

11. Retinal:NAD+ Oxidoreductase
   NAD+ + H2O + Retinal -> 2 H+ + NADH + All-Trans-Retinoate  (endoplasmic_reticulum)
   Genes: Aldh1a2 or Aldh1a1

12. UDP-glucuronosyltransferase 1-10 precursor, microsomal, EC 2.4.1.17
   All-Trans-Retinoate + Uridine-5'-Diphosphate-Glucuronate -> Uridine Diphosphate + Retinoyl Glucuronide  (endoplasmic_reticulum)
   Genes: Ugt1a9 or Ugt1a10
   MetaNetX MNXR105100

13. Alcohol Dehydrogenase
   NAD+ + Retinol -> H+ + NADH + Retinal  (endoplasmic_reticulum)
   Genes: Hsd17b6 or Rdh5 or Adhfe1 or Sdr16c5 or Adh6b or Adh1 or Adh7 or Adh5 or Adh4

Genes: Rdh5, Rdh7, Rdh19, Rdh9, Rdh16, Rdh16f2, Rdh1, Rdh10, Rdh13, Rdh12, Rdh11, Sdr16c5, Rdh14, Rdh8, Ugt1a9, Ugt1a10, Dhrs9, Dhrs3, Hsd17b6, Adhfe1, Adh6b, Adh1, Adh7, Adh5, Adh4, Aldh1a2, Aldh1a1